# Folate biosynthesis - Sphingopyxis sp. OPL5
KEGG pathway spog00790
Organism: Sphingopyxis sp. OPL5 (Prokaryotes > Bacteria > Alphaproteobacteria > Sphingopyxis)
Projected from a reference pathway through KEGG orthologs, so not all of it need apply to this organism.
Only part of this genome's gene assignments is listed here.
Class: Metabolism > Metabolism of cofactors and vitamins

[PreQ1 biosynthesis, GTP => 7-Aminomethyl-7-deazaguanine (module M00988, partly present)]
Step 1: GTP => Formamidopyrimidine nucleoside triphosphate. GTP + H2O <=> Formamidopyrimidine nucleoside triphosphate (R00428, EC 3.5.4.16). Catalysed by GTP cyclohydrolase IA: folE (EEB18_002155), folE (EEB18_017135).
Step 2: Formamidopyrimidine nucleoside triphosphate => 2,5-Diaminopyrimidine nucleoside triphosphate. Formamidopyrimidine nucleoside triphosphate + H2O <=> 2,5-Diaminopyrimidine nucleoside triphosphate + Formate (R05046, EC 3.5.4.16). Catalysed by GTP cyclohydrolase IA: folE.
Step 3: 2,5-Diaminopyrimidine nucleoside triphosphate <=> 2,5-Diamino-6-(5'-triphosphoryl-3',4'-trihydroxy-2'-oxopentyl)-amino-4-oxopyrimidine (R05048, EC 3.5.4.16). Catalysed by GTP cyclohydrolase IA: folE.
Step 4: 2,5-Diamino-6-(5'-triphosphoryl-3',4'-trihydroxy-2'-oxopentyl)-amino-4-oxopyrimidine => 7,8-Dihydroneopterin 3'-triphosphate. 7,8-Dihydroneopterin 3'-triphosphate + H2O <=> 2,5-Diamino-6-(5'-triphosphoryl-3',4'-trihydroxy-2'-oxopentyl)-amino-4-oxopyrimidine (R04639, EC 3.5.4.16). Catalysed by GTP cyclohydrolase IA: folE.
Step 5: 7,8-Dihydroneopterin 3'-triphosphate => 6-Carboxy-5,6,7,8-tetrahydropterin. Reaction R09959.
Step 6: 6-Carboxy-5,6,7,8-tetrahydropterin => 7-Carboxy-7-carbaguanine. 6-Carboxy-5,6,7,8-tetrahydropterin <=> 7-Carboxy-7-carbaguanine + Ammonia (R10002, EC 4.3.99.3). Catalysed by 7-carboxy-7-deazaguanine synthase: queE (EEB18_017795).
Step 7: 7-Carboxy-7-carbaguanine => 7-Cyano-7-carbaguanine. 2 ATP + Ammonia + 7-Carboxy-7-carbaguanine <=> 2 AMP + 2 Diphosphate + 7-Cyano-7-carbaguanine (R09978, EC 6.3.4.20). Catalysed by 7-cyano-7-deazaguanine synthase: queC (EEB18_017790).
Step 8: 7-Cyano-7-carbaguanine => 7-Aminomethyl-7-carbaguanine. 7-Aminomethyl-7-carbaguanine + 2 NADP+ <=> 7-Cyano-7-carbaguanine + 2 NADPH + 2 H+ (R07605, EC 1.7.1.13). Catalysed by 7-cyano-7-deazaguanine reductase: queF (EEB18_008455).

[Further reactions]
7,8-Dihydroneopterin 3'-triphosphate => 7,8-Dihydroneopterin. 7,8-Dihydroneopterin 3'-triphosphate + 3 H2O <=> 7,8-Dihydroneopterin + 3 Orthophosphate (R04620, EC 3.1.3.1). Catalysed by alkaline phosphatase D: EEB18_014525.
6-(Hydroxymethyl)-7,8-dihydropterin => 6-Hydroxymethyl-7,8-dihydropterin diphosphate. ATP + 6-(Hydroxymethyl)-7,8-dihydropterin <=> AMP + 6-Hydroxymethyl-7,8-dihydropterin diphosphate (R03503, EC 2.7.6.3). Catalysed by 2-amino-4-hydroxy-6-hydroxymethyldihydropteridine diphosphokinase: folK (EEB18_019685).
6-(Hydroxymethyl)-7,8-dihydropterin => Dihydropteroate. 6-(Hydroxymethyl)-7,8-dihydropterin + 4-Aminobenzoate <=> Dihydropteroate + H2O (R03066, EC 2.5.1.15). Catalysed by dihydropteroate synthase: folP (EEB18_000055).
6-Hydroxymethyl-7,8-dihydropterin diphosphate => Dihydropteroate. 6-Hydroxymethyl-7,8-dihydropterin diphosphate + 4-Aminobenzoate <=> Diphosphate + Dihydropteroate (R03067, EC 2.5.1.15). Catalysed by dihydropteroate synthase: folP.
GTP => 2,5-Diamino-6-(5-phospho-D-ribosylamino)pyrimidin-4(3H)-one. GTP + 4 H2O <=> Formate + 2,5-Diamino-6-(5-phospho-D-ribosylamino)pyrimidin-4(3H)-one + 2 Orthophosphate (R00425, EC 3.5.4.25). Catalysed by GTP cyclohydrolase II: ribA (EEB18_009710); 3,4-dihydroxy 2-butanone 4-phosphate synthase / GTP cyclohydrolase II: ribB (EEB18_010335).
GTP => (8S)-3',8-Cyclo-7,8-dihydroguanosine 5'-triphosphate. GTP + S-Adenosyl-L-methionine + Reduced acceptor <=> (8S)-3',8-Cyclo-7,8-dihydroguanosine 5'-triphosphate + 5'-Deoxyadenosine + L-Methionine + Acceptor (R09394, EC 4.1.99.22). Catalysed by GTP 3',8-cyclase: moaA (EEB18_015985).
(8S)-3',8-Cyclo-7,8-dihydroguanosine 5'-triphosphate => Precursor Z. (8S)-3',8-Cyclo-7,8-dihydroguanosine 5'-triphosphate + H2O <=> Precursor Z + Diphosphate (R11372, EC 4.6.1.17). Catalysed by cyclic pyranopterin monophosphate synthase: moaC (EEB18_021000).
Molybdopterin => Adenylated molybdopterin. ATP + Molybdopterin <=> Diphosphate + Adenylated molybdopterin (R09726, EC 2.7.7.75). Catalysed by molybdopterin adenylyltransferase: moaB (EEB18_020890).
Molybdoenzyme molybdenum cofactor => Cytidylyl molybdenum cofactor. Molybdoenzyme molybdenum cofactor + CTP <=> Cytidylyl molybdenum cofactor + Diphosphate (R11582, EC 2.7.7.76). Catalysed by molybdenum cofactor cytidylyltransferase: EEB18_009415.
Chorismate => 4-Amino-4-deoxychorismate. Chorismate + L-Glutamine <=> 4-Amino-4-deoxychorismate + L-Glutamate (R01716, EC 2.6.1.85). Catalysed by para-aminobenzoate synthetase / 4-amino-4-deoxychorismate lyase: pabB (EEB18_013630).
4-Amino-4-deoxychorismate => 4-Aminobenzoate. 4-Amino-4-deoxychorismate <=> 4-Aminobenzoate + Pyruvate (R05553, EC 4.1.3.38). Catalysed by para-aminobenzoate synthetase / 4-amino-4-deoxychorismate lyase: pabB.
